Nicotinate and nicotinamide metabolism in Helicobacter pylori NCTC 11637 = CCUG 17874 = ATCC 43504 = JCM 12093
Subsystem of 102618.7 (emmamglass/Bacterial_Pathogens_GENRE_Database), a genome-scale metabolic model of Helicobacter pylori NCTC 11637 = CCUG 17874 = ATCC 43504 = JCM 12093. It holds 10 reactions and 11 genes.
The model file names no subsystems; reactions are grouped by the subsystem or pathway that their identifiers have in BiGG, VMH, KEGG or MetaCyc, so a group may be only a fragment of its pathway.
The model names genes by KEGG entries, such as saga:M5M_19155. These are probably homologs, not this organism's own genes.

reaction | equation | compartment | EC | gene rule | PMID
rxn20661_c: Quinolinate Synthase | Glycerone-phosphate + Iminoaspartate => Phosphate + Quinolinate + 2 H2O + H+ | cytosol | 2.5.1.72 | saga:M5M_19155 or hpc:HPPC_06670 | -
rxn35311_c: Atp:Nicotinamide-Nucleotide Adenylyltransferase, Nucleus | Nicotinamide ribonucleotide + ATP <=> NAD + PPi | cytosol | 2.7.7.1, 2.7.7.18 | wsu:WS0670 or hph:HPLT_06710 | -
rxn38696_c: Rxnbwi-19.X | ATP + NAD <=> NADP + ADP + H+ | cytosol | 2.7.1.23 | hpm:HPSJM_07885 | -
rxn30860_c: Nicotinamide ribonucleotide phosphohydrolase | H2O + Nicotinamide ribonucleotide <=> Phosphate + N-Ribosylnicotinamide | cytosol | 3.1.3.5 | hpp:HPP12_0927 or tnr:Thena_1171 | -
rxn01646_c: N-Ribosylnicotinamide:orthophosphate ribosyltransferase | N-Ribosylnicotinamide + Phosphate <=> Nicotinamide + H+ + Ribose 1-phosphate | cytosol | 2.4.2.1 | hpb:HELPY_1151 or ssg:Selsp_0827 | -
rxn01647_c: Nicotinate D-ribonucleoside:orthophosphate ribosyltransferase | Nicotinate D-ribonucleoside + Phosphate <=> Niacin + H+ + Ribose 1-phosphate | cytosol | 2.4.2.1 | hpb:HELPY_1151 or ssg:Selsp_0827 | -
rxn01669_c: Nicotinamide-D-ribonucleotide amidohydrolase | H2O + Nicotinamide ribonucleotide <=> NH3 + Nicotinate ribonucleotide | cytosol | 3.5.1.42 | hpz:HPKB_0924 | -
rxn35310_c: Atp:Nicotinamide-Nucleotide Adenylyltransferase, Nucleus | Nicotinate ribonucleotide + ATP => Deamido-NAD + PPi | cytosol | 2.7.7.1, 2.7.7.18 | wsu:WS0670 or hph:HPLT_06710 | -
rxn32216_c: Nad(+) Synthetase | ATP + NH3 + Deamido-NAD => NAD + PPi + AMP + 2 H+ | cytosol | 6.3.1.5, 6.3.5.1 | heb:U063_0671 | -
rxn02400_c: Nicotinate D-ribonucleotide phosphohydrolase | H2O + Nicotinate ribonucleotide => Phosphate + Nicotinate D-ribonucleoside | cytosol | 3.1.3.5 | hpp:HPP12_0927 or tnr:Thena_1171 | -